One subsystem of EMBL GEMs Dielma fastidiosa JC13, a genome-scale metabolic model of Dielma fastidiosa JC13: 70 reactions and 69 genes.
The model file names no subsystems; reactions are grouped by the subsystem or pathway that their identifiers have in BiGG, VMH, KEGG or MetaCyc, so a group may be only a fragment of its pathway.

1. Alpha-amylase
   1,4-alpha-D-glucan → Maltohexaose  (cytosol)
   Genes: WP_022938105.1

2. Amylomaltase (maltohexaose), EC 2.4.1.25
   Maltose + Maltohexaose → D-Glucose + Maltoheptaose  (cytosol)
   Genes: WP_022937069.1

3. Maltodextrin glucosidase (maltoheptaose), EC 3.2.1.20
   H2O + Maltoheptaose → D-Glucose + Maltohexaose  (cytosol)
   Genes: WP_022938441.1

4. Maltodextrin glucosidase (maltohexaose), EC 3.2.1.20
   H2O + Maltohexaose → D-Glucose + Maltopentaose  (cytosol)
   Genes: WP_022938441.1

5. Amylomaltase (maltopentaose), EC 2.4.1.25
   Maltose + Maltopentaose → D-Glucose + Maltohexaose  (cytosol)
   Genes: WP_022937069.1

6. Maltodextrin phosphorylase (maltohexaose), EC 2.4.1.1
   Maltohexaose + Phosphate ⇌ D-Glucose 1-phosphate + Maltopentaose  (cytosol)
   Genes: WP_022937066.1

7. Maltodextrin phosphorylase (maltopentaose), EC 2.4.1.1
   Maltopentaose + Phosphate ⇌ D-Glucose 1-phosphate + Maltotetraose  (cytosol)
   Genes: WP_022937066.1

8. Maltodextrin phosphorylase (maltoheptaose), EC 2.4.1.1
   Maltoheptaose + Phosphate ⇌ D-Glucose 1-phosphate + Maltohexaose  (cytosol)
   Genes: WP_022937066.1

9. Phosphoglucomutase, EC 5.4.2.5
   D-Glucose 1-phosphate ⇌ D-Glucose 6-phosphate  (cytosol)
   Genes: WP_022937762.1 or WP_022938058.1 or WP_022938357.1 or WP_022939614.1

10. Alpha,alpha-trehalose-phosphate synthase (UDP-forming), EC 2.4.1.15
   D-Glucose 6-phosphate + UDPglucose → H+ + Alpha,alpha'-Trehalose 6-phosphate + UDP  (cytosol)

11. Amylomaltase (maltotetraose), EC 2.4.1.25
   Maltose + Maltotetraose → D-Glucose + Maltopentaose  (cytosol)
   Genes: WP_022937069.1

12. Maltodextrin glucosidase (maltopentaose), EC 3.2.1.74
   H2O + Maltopentaose → D-Glucose + Maltotetraose  (cytosol)
   Genes: WP_022938441.1

13. Maltodextrin glucosidase (maltotetraose)
   H2O + Maltotetraose → D-Glucose + Maltotriose  (cytosol)
   Genes: WP_022938441.1

14. Amylomaltase (maltotriose), EC 2.4.1.25
   Maltose + Maltotriose → D-Glucose + Maltotetraose  (cytosol)
   Genes: WP_022937069.1

15. Maltodextrin glucosidase (maltotriose), EC 3.2.1.20
   H2O + Maltotriose → D-Glucose + Maltose  (cytosol)
   Genes: WP_022938441.1

16. Arbutin 6-phosphate glucohydrolase, EC 3.2.1.86
   Arbutin 6-phosphate + H2O → D-Glucose 6-phosphate + Hydroquinone  (cytosol)
   Genes: WP_022936447.1 or WP_022937335.1

17. N-acetylmuramate 6-phosphate hydrolase, EC 4.2.1.126
   N-acetylmuramate 6-phosphate + H2O → N-Acetyl-D-glucosamine 6-phosphate + D-Lactate  (cytosol)
   Genes: WP_022938508.1

18. N-acetylglucosamine-6-phosphate deacetylase, EC 3.5.1.25
   N-Acetyl-D-glucosamine 6-phosphate + H2O → Acetate + D-Glucosamine 6-phosphate  (cytosol)
   Genes: nagA [WP_022938979_1] or WP_022939225.1

19. Glucosamine-6-phosphate deaminase, EC 3.5.99.6
   D-Glucosamine 6-phosphate + H2O → D-Fructose 6-phosphate + Ammonium  (cytosol)
   Genes: nagB [WP_022937688_1]

20. D-fructose 6-phosphate phosphatase
   D-Fructose 6-phosphate + H2O → D-Fructose + Phosphate  (cytosol)
   Genes: DWZ33_RS03085 [WP_022936888_1]

21. Hexokinase (D-fructose:ATP), EC 2.7.1.4
   ATP + D-Fructose → ADP + D-Fructose 6-phosphate + H+  (cytosol)
   Genes: WP_022938450.1

22. Mannitol-1-phosphate 5-dehydrogenase, EC 1.1.1.17
   D-Mannitol 1-phosphate + NAD+ ⇌ D-Fructose 6-phosphate + H+ + NADH  (cytosol)
   Genes: WP_022938304.1 or WP_084744348.1

23. Mannose-6-phosphate isomerase, EC 5.3.1.8
   D-Mannose 6-phosphate ⇌ D-Fructose 6-phosphate  (cytosol)
   Genes: WP_022936553.1 or WP_022937059.1

24. N-acetylmannosamine 6-phosphate epimerase, EC 5.1.3.9
   N-Acetyl-D-mannosamine 6-phosphate ⇌ N-Acetyl-D-glucosamine 6-phosphate  (cytosol)
   Genes: WP_022938509.1 or WP_022938666.1

25. Alcohol dehydrogenase (methanol), EC 1.1.1.244
   Methanol + NAD+ ⇌ Formaldehyde + H+ + NADH  (cytosol)
   Genes: WP_022938581.1

26. Allantoate amidohydrolase, EC 3.5.3.9
   Allantoate + 2 H+ + 2 H2O → CO2 + 2 Ammonium + (-)-Ureidoglycolate  (cytosol)
   Genes: WP_022937340.1

27. N-acetyl-D-mannosamine kinase, EC 2.7.1.60
   N-Acetyl-D-mannosamine + ATP → N-Acetyl-D-mannosamine 6-phosphate + ADP + H+  (cytosol)
   Genes: hprK [WP_022938632_1]

28. L-fucose isomerase, EC 5.3.1.3
   D Arabinose ⇌ D-Ribulose  (cytosol)
   Genes: WP_022939407.1

29. L-ascorbate 6-phosphate lactonase, EC 3.1.1.-
   L-ascorbate-6-phosphate + H2O → 3-keto-L-gulonate-6-phosphate + H+  (cytosol)
   Genes: WP_022936300.1

30. 3-keto-L-gulonate 6-phosphate decarboxylase, EC 4.1.1.85
   3-keto-L-gulonate-6-phosphate + H+ → CO2 + L-Xylulose 5-phosphate  (cytosol)

31. L-xylulose 5-phosphate 3-epimerase, EC 5.1.3.22
   L-Xylulose 5-phosphate → L-Ribulose 5-phosphate  (cytosol)
   Genes: araD [WP_022938522_1] or WP_034457036.1

32. L-ribulose-phosphate 4-epimerase, EC 5.1.3.4
   L-Ribulose 5-phosphate ⇌ D-Xylulose 5-phosphate  (cytosol)
   Genes: araD [WP_022938522_1] or WP_084744528.1

33. 6-phospho-beta-glucosidase
   H2O + 6pgg c → D-Glucose 6-phosphate + D-Glucose  (cytosol)
   Genes: WP_022936447.1 or WP_022937335.1

34. 3,5-cyclic-nucleotide phosphodiesterase
   H2O + Cyclic diguanosine monophosphate → H+ + 5-Phosphoguanylyl(3->5)guanosine  (cytosol)
   Genes: DWZ33_RS12495 [WP_022936523_1] or WP_022938104.1 or WP_022938113.1 or WP_022938236.1 or WP_022939038.1 or WP_022939412.1 or WP_051151188.1

35. Cytidine hydrolase, EC 3.2.2.8
   Cytidine + H2O → Cytosine + D-Ribose  (cytosol)
   Genes: WP_022939185.1 or WP_022939253.1

36. Ribokinase, EC 2.7.1.15
   ATP + D-Ribose → ADP + H+ + Alpha-D-Ribose 5-phosphate  (cytosol)
   Genes: DWZ33_RS05305 [WP_022937038_1] or WP_034457047.1

37. Phosphopentomutase, EC 5.4.2, 5.4.2.2, 5.4.2.7
   Alpha-D-Ribose 1-phosphate ⇌ Alpha-D-Ribose 5-phosphate  (cytosol)
   Genes: DWZ33_RS09490 [WP_022937907_1] or deoB [WP_022939602_1]

38. Ribose 5-phosphate phosphatase
   H2O + Alpha-D-Ribose 5-phosphate → Phosphate + D-Ribose  (cytosol)
   Genes: DWZ33_RS03085 [WP_022936888_1]

39. 2-dehydro-3-deoxygluconokinase, EC 2.7.1.45
   2-Dehydro-3-deoxy-D-gluconate + ATP → 2-Dehydro-3-deoxy-D-gluconate 6-phosphate + ADP + H+  (cytosol)

40. Deoxyribokinase, EC 2.7.1.15
   ATP + Deoxyribose → 2-Deoxy-D-ribose 5-phosphate + ADP + H+  (cytosol)
   Genes: DWZ33_RS05305 [WP_022937038_1]

41. Deoxyribose-phosphate aldolase, EC 4.1.2.4
   2-Deoxy-D-ribose 5-phosphate → Acetaldehyde + Glyceraldehyde 3-phosphate  (cytosol)
   Genes: WP_026881064.1

42. Aldehyde dehydrogenase (acetaldehyde, NAD), EC 1.2.1.5
   Acetaldehyde + H2O + NAD+ → Acetate + 2 H+ + NADH  (cytosol)
   Genes: WP_022936713.1

43. Tagatose-bisphosphate aldolase, EC 4.1.2.40
   D-Tagatose 1,6-biphosphate ⇌ Dihydroxyacetone phosphate + Glyceraldehyde 3-phosphate  (cytosol)
   Genes: (WP_022936556.1 and WP_022936665.1) or (WP_022936665.1 and WP_022937073.1)

44. Glycerol-3-phosphate dehydrogenase (NADP), EC 1.1.1.94
   Glycerol 3-phosphate + NADP+ ⇌ Dihydroxyacetone phosphate + H+ + NADPH  (cytosol)
   Genes: DWZ33_RS00475 [WP_022939626_1]

45. Phosphopentomutase 2 (deoxyribose), EC 5.4.2.7
   2-Deoxy-D-ribose 1-phosphate ⇌ 2-Deoxy-D-ribose 5-phosphate  (cytosol)
   Genes: deoB [WP_022939602_1]

46. Beta-fructofuranosidase, EC 3.2.1.26
   H2O + Sucrose 6-phosphate → D-Fructose + D-Glucose 6-phosphate  (cytosol)
   Genes: WP_022938451.1

47. Fructose-1-phosphate kinase, EC 2.7.1.56
   ATP + D-Fructose 1-phosphate → ADP + D-Fructose 1,6-bisphosphate + H+  (cytosol)
   Genes: WP_022938910.1 or WP_084744536.1

48. A-galactosidase (melibiose), EC 3.2.1.22
   H2O + Melibiose → D-Galactose + D-Glucose  (cytosol)
   Genes: WP_022938441.1

49. Galactokinase, EC 2.7.1.6
   ATP + D-Galactose ⇌ ADP + Alpha-D-Galactose 1-phosphate + H+  (cytosol)
   Genes: WP_022939521.1

50. Hydroxypyruvate reductase (NADH), EC 1.1.1.81
   H+ + Hydroxypyruvate + NADH → (R)-Glycerate + NAD+  (cytosol)
   Genes: WP_022936637.1 or WP_022939204.1

51. Ketoinositol reductase
   Myo-Inositol + NADP+ ⇌ H+ + NADPH + 2-Inosose  (cytosol)

52. B-galactosidase, EC 3.2.1.23
   H2O + Lactose → D-Galactose + D-Glucose  (periplasm)

53. Lacaldehyde reductase (S-propane-1,2-diol forming), EC 1.1.1.77
   H+ + L-Lactaldehyde + NADH ⇌ (S)-Propane-1,2-diol + NAD+  (cytosol)
   Genes: WP_022936713.1 or WP_022939201.1

54. Methylisocitrate lyase, EC 4.1.3.30
   Methylisocitrate ⇌ Pyruvate + Succinate  (cytosol)

55. 2-Oxobutanoate formate lyase, EC 2.3.1.54
   2-Oxobutanoate + CoA → Formate + Propanoyl-CoA  (cytosol)
   Genes: WP_022936693.1 and WP_022936695.1

56. 2-methylcitrate synthase, EC 2.3.3.5
   H2O + Oxaloacetate + Propanoyl-CoA → 2-Methylcitrate + CoA + H+  (cytosol)
   Genes: WP_022936813.1

57. Phosphate acetyltransferase, EC 2.3.1.8
   Phosphate + Propanoyl-CoA → CoA + Propanoyl phosphate  (cytosol)
   Genes: WP_022936921.1 or pta [WP_022937180_1]

58. Propionate kinase, EC 2.7.2.15
   ADP + Propanoyl phosphate ⇌ ATP + Propionate (n-C3:0)  (cytosol)
   Genes: DWZ33_RS00945 [WP_022937748_1]

59. Phosphofructokinase, EC 2.7.1.56
   ATP + D-Tagatose 6-phosphate → ADP + H+ + D-Tagatose 1,6-biphosphate  (cytosol)
   Genes: pfkA [WP_022937686_1] or WP_084744536.1 or (WP_022936556.1 and WP_022936665.1)

60. Phosphoglycolate phosphatase, EC 3.1.3.18
   2-Phosphoglycolate + H2O → Glycolate + Phosphate  (cytosol)
   Genes: WP_022938631.1 or WP_022939614.1

61. Phosphomannomutase, EC 5.4.2.8
   D-Mannose 1-phosphate ⇌ D-Mannose 6-phosphate  (cytosol)
   Genes: DWZ33_RS06095 [WP_022937192_1]

62. Mannose 6-phosphate phosphatase
   H2O + D-Mannose 6-phosphate → D-Mannose + Phosphate  (cytosol)
   Genes: DWZ33_RS03085 [WP_022936888_1]

63. Hexokinase (D-mannose:ATP), EC 2.7.1.7
   ATP + D-Mannose → ADP + H+ + D-Mannose 6-phosphate  (cytosol)

64. Sucrose hydrolyzing enzyme, EC 3.2.1.48
   H2O + Sucrose → D-Fructose + D-Glucose  (cytosol)
   Genes: WP_022938451.1

65. UDPglucose 4-epimerase, EC 5.1.3.2
   UDPglucose ⇌ UDPgalactose  (cytosol)
   Genes: WP_022938656.1 or WP_022939734.1

66. Uridine hydrolase, EC 3.2.2.3
   H2O + Uridine → D-Ribose + Uracil  (cytosol)
   Genes: WP_022939185.1 or WP_022939253.1

67. 3-methyl-2-oxobutanoate dehydrogenase (ferredoxin)
   3-Methyl-2-oxobutanoate + CoA + Ferredoxin (oxidized form 4:2) ⇌ CO2 + H+ + Isobutyryl-CoA + Ferredoxin (reduced form 4:2)  (cytosol)

68. Glycerol-3-phosphatase, EC 3.1.3.21
   Glycerol 3-phosphate + H2O → Glycerol + Phosphate  (cytosol)
   Genes: DWZ33_RS03085 [WP_022936888_1]

69. Glycerol dehydrogenase, EC 1.1.1.6
   Glycerol + NAD+ → Dihydroxyacetone + H+ + NADH  (cytosol)
   Genes: WP_022938371.1

70. Glycerol kinase, EC 2.7.1.30
   ATP + Glycerol → ADP + Glycerol 3-phosphate + H+  (cytosol)
   Genes: WP_022939077.1

Genes: WP_022938105.1, WP_022936447.1, WP_022937335.1, WP_022938508.1, nagA, WP_022939225.1, WP_022938581.1, WP_022936713.1, WP_022937340.1, WP_022937069.1, WP_022938509.1, WP_022938666.1, hprK, WP_022939407.1, WP_022936300.1, DWZ33_RS12495, WP_022938104.1, WP_022938113.1, WP_022938236.1, WP_022939038.1, WP_022939412.1, WP_051151188.1, WP_022939185.1, WP_022939253.1, DWZ33_RS05305, WP_026881064.1, DWZ33_RS03085, WP_022938451.1, WP_022938910.1, WP_084744536.1, DWZ33_RS00475, nagB, WP_022939521.1, WP_022938441.1, WP_022938371.1, WP_022939077.1, WP_022938450.1, WP_022936637.1, WP_022939204.1, WP_022939201.1, WP_022938304.1, WP_084744348.1, WP_022936553.1, WP_022937059.1, WP_022936813.1, WP_022937066.1, WP_022936693.1, WP_022936695.1, pfkA, WP_022936556.1, WP_022936665.1, WP_022938631.1, WP_022939614.1, WP_022937762.1, WP_022938058.1, WP_022938357.1, DWZ33_RS06095, DWZ33_RS00945, DWZ33_RS09490, deoB, WP_022936921.1, pta, WP_034457047.1, araD, WP_084744528.1, WP_022937073.1, WP_022938656.1, WP_022939734.1, WP_034457036.1

Subsystem: Alternate Carbon Metabolism